C5-Branched dibasic acid metabolism in Desulfarculus baarsii (strain ATCC 33931 / DSM 2075 / VKM B-1802 / 2st14)
Subsystem of Path2Models BMID000000141744, a genome-scale metabolic model of Desulfarculus baarsii (strain ATCC 33931 / DSM 2075 / VKM B-1802 / 2st14). It holds 6 reactions and 11 genes.
The model assigns no subsystems; reactions are grouped by the KEGG pathway of their KEGG reaction, so a group may be only a fragment of its pathway. Arrows are two-way because the pipeline did not curate directions.

1. R03898 (MNXR15483_i), EC 4.2.1.35
   H2O + citraconate(2-) <=> D-erythro-3-methylmalate(2-)  (intracellular)
   Genes: Deba_0339 or Deba_0341
   KEGG R03898

2. (2R,3S)-3-methylmalate:NAD+ oxidoreductase (MNXR14719_i), EC 1.1.1.85, 1.1.1.n5
   NADH(2-) + CO(2) + 2-oxobutanoate <=> D-erythro-3-methylmalate(2-) + NAD(+)  (intracellular)
   Genes: Deba_0342
   KEGG R00994

3. (R)-2-Methylmalate hydro-lyase (MNXR7636_i), EC 4.2.1.35
   H2O + citraconate(2-) <=> D-citramalate(2-)  (intracellular)
   Genes: Deba_0339 or Deba_0341
   KEGG R03896

4. pyruvate:pyruvate acetaldehydetransferase (decarboxylating) (MNXR392_i), EC 2.2.1.6, 4.1.3.18
   H(+) + 2 pyruvate <=> CO(2) + 2-acetyllactate  (intracellular)
   Genes: Deba_0336 or Deba_0337 or MetaCyc_GH2J_348_MONOMER or MetaCyc_GH2J_347_MONOMER
   KEGG R00006, R00226

5. 2-Acetolactate carboxy-lyase (MNXR391_i), EC 4.1.1.5
   H(+) + 2-acetyllactate <=> CO(2) + (R)-acetoin  (intracellular)
   Genes: Deba_0343 or MetaCyc_GH2J_354_MONOMER
   KEGG R02947, R02948

6. Itaconate:CoA ligase (ADP-forming) (MNXR3139_i), EC 6.2.1.5
   CoA + itaconate(2-) + ATP <=> itaconyl-CoA(5-) + ADP + phosphate  (intracellular)
   Genes: Deba_1184 or Deba_1185
   KEGG R02404